Inositol phosphate metabolism - Prochlorococcus marinus NATL2A
KEGG pathway pmn00562
Organism: Prochlorococcus marinus NATL2A (Prokaryotes > Bacteria > Cyanobacteriota > Prochlorococcus)
Projected from a reference pathway through KEGG orthologs, so not all of it need apply to this organism.
Class: Metabolism > Carbohydrate metabolism

Reactions:
  1D-myo-Inositol 3-phosphate => myo-Inositol. 1D-myo-Inositol 3-phosphate + H2O <=> myo-Inositol + Orthophosphate (R01187, EC 3.1.3.25). Catalysed by myo-inositol-1(or 4)-monophosphatase: PMN2A_1464, PMN2A_0308.
  Inositol 1-phosphate => myo-Inositol. Inositol 1-phosphate + H2O <=> myo-Inositol + Orthophosphate (R01185, EC 3.1.3.25). Catalysed by myo-inositol-1(or 4)-monophosphatase: PMN2A_1464, PMN2A_0308.
  Glycerone phosphate => D-Glyceraldehyde 3-phosphate. D-Glyceraldehyde 3-phosphate <=> Glycerone phosphate (R01015, EC 5.3.1.1). Catalysed by triosephosphate isomerase (TIM): PMN2A_0382.
  myo-Inositol 4-phosphate => myo-Inositol. myo-Inositol 4-phosphate + H2O <=> myo-Inositol + Orthophosphate (R01186, EC 3.1.3.25). Catalysed by myo-inositol-1(or 4)-monophosphatase: PMN2A_1464, PMN2A_0308.
